One subsystem of lactis_quercetin (AndrasHartmann/OptPipe), a genome-scale metabolic model of Lactococcus lactis: 479 reactions and 339 genes (part 1 of 2).

- H + Nicotinamide adenine dinucleotide reduced + Phenylacetaldehyde ⇌ NAD+ + Phenylethyl_alcohol in the cytoplasm. aryl alcohol dehydrogenase, encoded by llmg_1991.
- N Acetyl D mannosamine [extracellular] + Phosphoenolpyruvate [cytoplasm] → N Acetyl D mannosamine 6 phosphate [cytoplasm] + Pyruvate [cytoplasm]. N acetyl D mannosamine transport via PTS, no gene assigned.
- 2_Oxoglutarate + H + Isochorismate ⇌ 2 Succinyl 6 hydroxy 2 4 cyclohexadiene 1 carboxylate + CO2 + Pyruvate in the cytoplasm. 2 succinyl 6 hydroxy 2 4 cyclohexadiene 1 carboxylate synthase, encoded by llmg_1829.
- 2 Succinyl 6 hydroxy 2 4 cyclohexadiene 1 carboxylate → H2O + o_Succinylbenzoate in the cytoplasm. O succinylbenzoate CoA synthase (EC 4.2.1.113), encoded by llmg_1833.
- ATP + Coenzyme_A + o_Succinylbenzoate → AMP + Diphosphate + O Succinylbenzoyl CoA in the cytoplasm. o succinylbenzoate CoA ligase (EC 6.2.1.26), encoded by llmg_1832.
- O Succinylbenzoyl CoA → Coenzyme_A + 1 4 Dihydroxy 2 naphthoate in the cytoplasm. naphthoate synthase (EC 4.1.3.36), encoded by llmg_1831.
- 0.0064 Polysaccharide units Lactis specific + 0.00074 DNA composition lactis specific + 0.00015 Lipoteichoic acid n16 with 0 38 ala and 062 gal + 0.119 peptidoglycan + 0.004201 Protein for biomass lactis specific v3 + 0.00329 RNA biosynthesis lactis + 39.4 ATP + 0.000138 Cardiolipin lactis specific + 0.0002 Coenzyme_A + 9.6e-05 diglucosyl 1 2 diacylglycerol + 39.4 H2O + 1.3e-05 1 lysyl phosphatidyl glycerol lactis specific + 1.3e-05 monoglucosyl 1 2 diacylglycerol + 0.002 NAD+ + 6.1e-05 Phospatidylglycerol Lactis specific + 1e-05 5 6 7 8 Tetrahydrofolate + 1e-05 Thiamine_diphosphate + 0.0002 Undecaprenyl_diphosphate → 39.4 ADP + 39.4 H + 39.4 Phosphate in the cytoplasm. biomass equation LLA specific, no gene assigned.
- 0.0064 Polysaccharide units Lactis specific + 0.00074 DNA composition lactis specific + 0.00015 Lipoteichoic acid n16 with 0 38 ala and 062 gal + 0.119 peptidoglycan + 0.004201 Protein for biomass lactis specific v3 + 0.00329 RNA biosynthesis lactis + 0.000138 Cardiolipin lactis specific + 0.0002 Coenzyme_A + 9.6e-05 diglucosyl 1 2 diacylglycerol + H2O + 1.3e-05 1 lysyl phosphatidyl glycerol lactis specific + 1.3e-05 monoglucosyl 1 2 diacylglycerol + 0.002 NAD+ + 6.1e-05 Phospatidylglycerol Lactis specific + 1e-05 5 6 7 8 Tetrahydrofolate + 1e-05 Thiamine_diphosphate + 0.0002 Undecaprenyl_diphosphate → in the cytoplasm. biomass equation LLA specific, no gene assigned. Closed in the default model.
- 2 Acetyl_CoA ⇌ Acetoacetyl_CoA + Coenzyme_A in the cytoplasm. acetyl CoA C acetyltransferase (EC 2.3.1.9), encoded by llmg_0930.
- Coenzyme_A + H + Hydroxymethylglutaryl_CoA ⇌ Acetoacetyl_CoA + Acetyl_CoA + H2O in the cytoplasm. Hydroxymethylglutaryl CoA synthase (EC 2.3.3.10), encoded by llmg_0929.
- Acetaldehyde + Coenzyme_A + NAD+ ⇌ Acetyl_CoA + H + Nicotinamide adenine dinucleotide reduced in the cytoplasm. acetaldehyde dehydrogenase acetylating (EC 1.2.1.10), encoded by llmg_2432.
- Acetyl_CoA + ATP + Bicarbonate → ADP + H + Malonyl_CoA + Phosphate in the cytoplasm. acetyl CoA carboxylase (EC 6.4.1.2), encoded by llmg_1777 and llmg_1782 and llmg_1779 and llmg_1778 and (llmg_1963 or llmg_2162).
- Acyl carrier Protein + Malonyl_CoA → Coenzyme_A + Malonyl acyl carrier protein in the cytoplasm. Malonyl CoAacyl carrier protein S malonyltransferase, encoded by llmg_1785.
- acyl carrier protein + Acetyl_CoA ⇌ Acetyl_ACP + Coenzyme_A in the cytoplasm. Acetyl CoA ACP transacylase (EC 2.3.1.-, 2.3.1.179, 2.3.1.180), encoded by llmg_1787.
- apoprotein acyl carrier protein + Coenzyme_A → Acyl carrier Protein + H + Adenosine 3 5 bisphosphate in the cytoplasm. acyl carrier protein synthase, encoded by llmg_1786 and llmg_1705.
- Acetyl_CoA + H2O + 2 3 4 5 Tetrahydrodipicolinate ⇌ N Acetyl L 2 amino 6 oxopimelate + Coenzyme_A in the cytoplasm. apolipoprotein N acyl transferase, encoded by llmg_0291.
- Acetyl_CoA + L_Homoserine ⇌ O Acetyl L homoserine + Coenzyme_A in the cytoplasm. Acetyl CoAL homoserine O acetyltransferase, encoded by llmg_2182.
- Coenzyme_A + ferrodoxin oxidized form 42 + Pyruvate ⇌ Acetyl_CoA + CO2 + ferrodoxin reduced form 42 + H in the cytoplasm. pyruvate synthase, encoded by llmg_0447.
- Acetyl_CoA + H2O + Oxaloacetate → Citrate + Coenzyme_A + H in the cytoplasm. citrate synthase (EC 2.3.3.1, 2.3.3.16, 2.3.3.3), encoded by llmg_0635.
- Citrate ⇌ Isocitrate in the cytoplasm. aconitase (EC 4.2.1.3), encoded by llmg_0636. Closed in the default model.
- Isocitrate + NADP+ ⇌ 2_Oxoglutarate + CO2 + Nicotinamide adenine dinucleotide phosphate reduced in the cytoplasm. isocitrate dehydrogenase NADP, encoded by llmg_0637. Closed in the default model.
- N2 Acetyl L ornithine + 2_Oxoglutarate ⇌ N Acetyl L glutamate 5 semialdehyde + L_Glutamate in the cytoplasm. acetylornithine transaminase (EC 2.6.1.11), encoded by llmg_1756.
- N Acetyl L glutamate 5 semialdehyde + NADP+ + Phosphate ⇌ N Acetyl L glutamyl 5 phosphate + H + Nicotinamide adenine dinucleotide phosphate reduced in the cytoplasm. N acetyl g glutamyl phosphate reductase (EC 1.2.1.38), encoded by llmg_1758.
- 2_Oxoglutarate + L_Tryptophan ⇌ L_Glutamate + Indolepyruvate in the cytoplasm. aromatic amino acid transaminase Trp aKG, encoded by llmg_0066.
- ATP + L_Glutamate + Ammonium → ADP + L_Glutamine + H + Phosphate in the cytoplasm. glutamine synthetase (EC 6.3.1.2), encoded by llmg_2484.
- L_Aspartate + ATP + L_Glutamine + H2O → AMP + L_Asparagine + L_Glutamate + H + Diphosphate in the cytoplasm. asparagine synthase glutamine hydrolysing (EC 6.3.5.4), encoded by llmg_0372 or llmg_2506.
- L_Asparagine + H2O → L_Aspartate + Ammonium in the cytoplasm. L asparaginase (EC 3.5.1.1, 3.5.1.38, 3.5.5.4), encoded by llmg_1823.
- L_Aspartate + GTP + IMP → N6 1 2 Dicarboxyethyl AMP + GDP + 2 H + Phosphate in the cytoplasm. adenylosuccinate synthetase (EC 6.3.4.4), encoded by llmg_2201.
- N6 1 2 Dicarboxyethyl AMP → AMP + Fumarate in the cytoplasm. adenylosuccinate lyase, encoded by llmg_0783.
- N omega L Arginino succinate ⇌ L_Arginine + Fumarate in the cytoplasm. argininosuccinate lyase (EC 4.3.2.1), encoded by llmg_0139.
- L_Arginine + H2O → L_Citrulline + H + Ammonia in the cytoplasm. arginine deiminase (EC 3.5.3.6), encoded by llmg_2313.
- L_Aspartate + ATP + L_Citrulline → AMP + N omega L Arginino succinate + H + Diphosphate in the cytoplasm. argininosuccinate synthase (EC 6.3.4.5), encoded by llmg_0138.
- L_Arginine [extracellular] + L_Ornithine [cytoplasm] ⇌ L_Arginine [cytoplasm] + L_Ornithine [extracellular]. Arginineornithine antiporter, encoded by llmg_2307 or llmg_2311.
- Fumarate + H + Nicotinamide adenine dinucleotide reduced ⇌ NAD+ + Succinate in the cytoplasm. fumarate reductase NADH, encoded by llmg_1441.
- FAD + Succinate ⇌ FADH2 + Fumarate in the cytoplasm. succinate dehydrogenase (EC 1.3.5.1), encoded by llmg_0387.
- L_Aspartate + Carbamoyl_phosphate → N Carbamoyl L aspartate + H + Phosphate in the cytoplasm. aspartate carbamoyltransferase (EC 2.1.3.2), encoded by llmg_0893.
- S Dihydroorotate + H2O ⇌ N Carbamoyl L aspartate + H in the cytoplasm. dihydroorotase (EC 3.5.2.3), encoded by llmg_1508.
- L_Aspartate + ATP ⇌ 4 Phospho L aspartate + ADP in the cytoplasm. aspartate kinase (EC 2.7.2.4), encoded by llmg_1820.
- L Aspartate 4 semialdehyde + NADP+ + Phosphate ⇌ 4 Phospho L aspartate + H + Nicotinamide adenine dinucleotide phosphate reduced in the cytoplasm. aspartate semialdehyde dehydrogenase (EC 1.2.1.11), encoded by llmg_0871.
- D_Aspartate ⇌ L_Aspartate in the cytoplasm. aspartase racemase (EC 5.1.1.13), encoded by llmg_2504.
- 5 amino 1 5 phospho D ribosyl imidazole 4 carboxylate + L_Aspartate + ATP ⇌ S 2 5 Amino 1 5 phospho D ribosyl imidazole 4 carboxamidosuccinate + ADP + H + Phosphate in the cytoplasm. phosphoribosylaminoimidazolesuccinocarboxamide synthase, encoded by llmg_0973.
- S 2 5 Amino 1 5 phospho D ribosyl imidazole 4 carboxamidosuccinate → 5 Amino 1 5 Phospho D ribosyl imidazole 4 carboxamide + Fumarate in the cytoplasm. adenylosuccinate lyase, encoded by llmg_0783.
- L_Asparagine + ATP + tRNA Asn → AMP + L Asparaginyl tRNA Asn + H + Diphosphate in the cytoplasm. Asparaginyl tRNA synthetase (EC 6.1.1.22), encoded by llmg_2017.
- 0.086 L Alanyl tRNA Ala + 0.041 L Arginyl tRNA Arg + 0.059 L Asparaginyl tRNA Asn + 0.031 L Aspartyl tRNA Asp + 0.306 ATP + 0.034 L Cysteinyl tRNA Cys + 0.064 L Glutaminyl tRNA Gln + 0.036 L Glutamyl tRNA Glu + 0.092 Glycyl tRNA Gly + 2 GTP + 2.306 H2O + 0.015 L Histidyl tRNA His + 0.061 L Isoleucyl tRNA Ile + 0.087 L Leucyl tRNA Leu + 0.072 L Lysine tRNA Lys + 0.025 L Methionyl tRNA Met + 0.038 L Phenylalanyl tRNA Phe + 0.035 L Prolyl tRNA Pro + 0.051 L Seryl tRNA Ser + 0.056 L Threonyl tRNA Thr + 0.017 L Tryptophanyl tRNA Trp + 0.027 L Tyrosyl tRNA Tyr + 0.072 L Valyl tRNA Val → 0.001 Protein for biomass Lactis specific v1 + 0.306 ADP + 2 GDP + 2.306 H + 2.306 Phosphate + 0.086 tRNA Ala + 0.041 tRNA Arg + 0.059 tRNA Asn + 0.031 tRNA Asp + 0.034 tRNA Cys + 0.064 tRNA Gln + 0.036 tRNA Glu + 0.092 tRNA Gly + 0.015 tRNA His + 0.061 tRNA Ile + 0.087 tRNA Leu + 0.072 tRNA Lys + 0.025 tRNA Met + 0.038 tRNA Phe + 0.035 tRNA Pro + 0.051 tRNA Ser + 0.056 tRNA Thr + 0.017 tRNA Trp + 0.027 tRNA Tyr + 0.072 tRNA Val in the cytoplasm. protein synthesis LLA for lactis v1, no gene assigned. Closed in the default model.
- L_Alanine + ATP + tRNA Ala → L Alanyl tRNA Ala + AMP + H + Diphosphate in the cytoplasm. Alanyl tRNA synthetase (EC 6.1.1.7), encoded by llmg_1906.
- 0.087 L Alanyl tRNA Ala + 0.042 L Arginyl tRNA Arg + 0.047 L Asparaginyl tRNA Asn + 0.047 L Aspartyl tRNA Asp + 0.306 ATP + 0.049 L Cysteinyl tRNA Cys + 0.055 L Glutaminyl tRNA Gln + 0.055 L Glutamyl tRNA Glu + 0.01 Glycyl tRNA Gly + 2 GTP + 2.306 H2O + 0.018 L Histidyl tRNA His + 0.058 L Isoleucyl tRNA Ile + 0.088 L Leucyl tRNA Leu + 0.056 L Lysine tRNA Lys + 0.02 L Methionyl tRNA Met + 0.04 L Phenylalanyl tRNA Phe + 0.043 L Prolyl tRNA Pro + 0.059 L Seryl tRNA Ser + 0.066 L Threonyl tRNA Thr + 0.008 L Tryptophanyl tRNA Trp + 0.03 L Tyrosyl tRNA Tyr + 0.073 L Valyl tRNA Val → 0.001 Protein for biomass Lactis specific v1 + 0.306 ADP + 2 GDP + 2.306 H + 2.306 Phosphate + 0.087 tRNA Ala + 0.042 tRNA Arg + 0.047 tRNA Asn + 0.047 tRNA Asp + 0.049 tRNA Cys + 0.055 tRNA Gln + 0.055 tRNA Glu + 0.01 tRNA Gly + 0.018 tRNA His + 0.058 tRNA Ile + 0.088 tRNA Leu + 0.056 tRNA Lys + 0.02 tRNA Met + 0.04 tRNA Phe + 0.043 tRNA Pro + 0.059 tRNA Ser + 0.066 tRNA Thr + 0.008 tRNA Trp + 0.03 tRNA Tyr + 0.073 tRNA Val in the cytoplasm. protein synthesis LLA for lactis v2, no gene assigned. Closed in the default model.
- ATP + L_Cysteine + tRNA Cys → AMP + L Cysteinyl tRNA Cys + H + Diphosphate in the cytoplasm. Cysteinyl tRNA synthetase (EC 6.1.1.15, 6.1.1.16), encoded by llmg_2040.
- 0.087 L Alanyl tRNA Ala + 0.042 L Arginyl tRNA Arg + 0.047 L Asparaginyl tRNA Asn + 0.047 L Aspartyl tRNA Asp + 0.306 ATP + 0.049 L Cysteinyl tRNA Cys + 0.055 L Glutaminyl tRNA Gln + 0.055 L Glutamyl tRNA Glu + 0.059 Glycyl tRNA Gly + 2 GTP + 2.307 H2O + 0.018 L Histidyl tRNA His + 0.058 L Isoleucyl tRNA Ile + 0.088 L Leucyl tRNA Leu + 0.056 L Lysine tRNA Lys + 0.02 L Methionyl tRNA Met + 0.04 L Phenylalanyl tRNA Phe + 0.043 L Prolyl tRNA Pro + 0.059 L Seryl tRNA Ser + 0.066 L Threonyl tRNA Thr + 0.008 L Tryptophanyl tRNA Trp + 0.03 L Tyrosyl tRNA Tyr + 0.073 L Valyl tRNA Val → 0.001 Protein for biomass lactis specific v3 + 0.306 ADP + 2 GDP + 2.306 H + 2.306 Phosphate + 0.087 tRNA Ala + 0.042 tRNA Arg + 0.047 tRNA Asn + 0.047 tRNA Asp + 0.049 tRNA Cys + 0.055 tRNA Gln + 0.055 tRNA Glu + 0.059 tRNA Gly + 0.018 tRNA His + 0.058 tRNA Ile + 0.088 tRNA Leu + 0.056 tRNA Lys + 0.02 tRNA Met + 0.04 tRNA Phe + 0.043 tRNA Pro + 0.059 tRNA Ser + 0.066 tRNA Thr + 0.008 tRNA Trp + 0.03 tRNA Tyr + 0.073 tRNA Val in the cytoplasm. protein synthesis LLA for lactis v3, no gene assigned.
- ATP + L_Glutamate + tRNA Gln → AMP + glutamine tRNA charged with glutamate + H + Diphosphate in the cytoplasm. Glutamyl tRNAgln synthetase, encoded by llmg_2332.
- ATP + glutamine tRNA charged with glutamate + Ammonium → AMP + L Glutaminyl tRNA Gln + H + Diphosphate in the cytoplasm. Glutaminyl tRNA synthetase, encoded by llmg_0175 and llmg_0176 and llmg_0174.
- ATP + L_Glutamate + tRNA Glu → AMP + L Glutamyl tRNA Glu + H + Diphosphate in the cytoplasm. Glutamyl tRNA synthetase (EC 6.1.1, 6.1.1.17, 6.1.1.24), encoded by llmg_2332.
- ATP + Glycine + tRNA Gly → AMP + Glycyl tRNA Gly + H + Diphosphate in the cytoplasm. Glycyl tRNA synthetase (EC 6.1.1.14), encoded by llmg_1477 and llmg_1478.
- ATP + L_Histidine + tRNA His → AMP + H + L Histidyl tRNA His + Diphosphate in the cytoplasm. Histidyl tRNA synthetase (EC 6.1.1.21), encoded by llmg_2217 or llmg_1297.
- ATP + L_Isoleucine + tRNA Ile → AMP + H + L Isoleucyl tRNA Ile + Diphosphate in the cytoplasm. Isoleucyl tRNA synthetase (EC 6.1.1.5), encoded by llmg_2053.
- ATP + L_Lysine + tRNA Lys → AMP + H + L Lysine tRNA Lys + Diphosphate in the cytoplasm. Lysyl tRNA synthetase (EC 6.1.1.6), encoded by llmg_0389.
- L Lysine tRNA Lys + 0.01 Phospatidylglycerol Lactis specific → 0.01 1 lysyl phosphatidyl glycerol lactis specific + tRNA Lys in the cytoplasm. lysylphosphatidyl glycerol synthetase, no gene assigned.
- ATP + L_Methionine + tRNA Met → AMP + H + L Methionyl tRNA Met + Diphosphate in the cytoplasm. Methionyl tRNA synthetase (EC 6.1.1.10), encoded by llmg_1764.
- ATP + L_Phenylalanine + tRNA Phe → AMP + H + L Phenylalanyl tRNA Phe + Diphosphate in the cytoplasm. Phenylalanyl tRNA synthetase (EC 6.1.1.20), encoded by llmg_2195 and llmg_2196.
- ATP + L_Proline + tRNA Pro → AMP + H + Diphosphate + L Prolyl tRNA Pro in the cytoplasm. Prolyl tRNA synthetase (EC 6.1.1.15), encoded by llmg_2412.
- ATP + L_Serine + tRNA Ser → AMP + H + Diphosphate + L Seryl tRNA Ser in the cytoplasm. Seryl tRNA synthetase (EC 6.1.1.11), encoded by llmg_0722.
- D_Glutamate ⇌ L_Glutamate in the cytoplasm. glutamate racemase (EC 5.1.1.3), encoded by llmg_1187.
- L_Glutamate + 3 Imidazol 4 yl 2 oxopropyl phosphate → 2_Oxoglutarate + H + L Histidinol phosphate in the cytoplasm. histidinol phosphate transaminase (EC 2.6.1.9), encoded by llmg_1298.
- 2_Oxoglutarate + L_Glutamine + H + Nicotinamide adenine dinucleotide phosphate reduced → 2 L_Glutamate + NADP+ in the cytoplasm. glutamate synthase NADPH (EC 1.4.1.13), encoded by llmg_1183 and llmg_1184.
- L_Glutamate + 2 Oxo 3 hydroxy 4 phosphobutanoate ⇌ 2_Oxoglutarate + O Phospho 4 hydroxy L threonine in the cytoplasm. O Phospho 4 hydroxy L threonine2 oxoglutarate aminotransferase (EC 2.6.1.52), encoded by llmg_0565.
- 2_Oxoglutarate + L_Phenylalanine ⇌ L_Glutamate + Phenylpyruvate in the cytoplasm. phenylalanine transaminase (EC 2.6.1.1, 2.6.1.5, 2.6.1.57), encoded by llmg_1298.
- N2 Acetyl L ornithine + L_Glutamate ⇌ N Acetyl L glutamate + L_Ornithine in the cytoplasm. ornithine transacetylase (EC 2.3.1.35), encoded by llmg_1757.
- N Acetyl L glutamate + ATP → N Acetyl L glutamyl 5 phosphate + ADP in the cytoplasm. acetylglutamate kinase (EC 2.7.2.8), encoded by llmg_1755.
- H + Nicotinamide adenine dinucleotide phosphate reduced + L_Ornithine + Pyruvate ⇌ N5 L 1 carboxyethyl L ornithine + H2O + NADP+ in the cytoplasm. N5 carboxyethyl ornithine synthase, encoded by llmg_1237.
- L_Ornithine → H + Ammonia + L_Proline in the cytoplasm. ornithine cyclodeaminase (EC 4.3.1.12), encoded by llmg_1149.
- 4 Methyl 2 oxopentanoate + L_Phenylalanine ⇌ L_Leucine + Phenylpyruvate in the cytoplasm. aromatic amino acid aminotransferase phenylalanine, encoded by llmg_0066.
- 4 Methyl 2 oxopentanoate + L_Tryptophan ⇌ Indolepyruvate + L_Leucine in the cytoplasm. aromatic amino acid aminotransferase tryptophan, encoded by llmg_0066.
- Indolepyruvate + L_Phenylalanine ⇌ Phenylpyruvate + L_Tryptophan in the cytoplasm. aromatic amino acid aminotransferase phenylalanine, encoded by llmg_0066.
- S 3 Methyl 2 oxopentanoate + L_Phenylalanine ⇌ L_Isoleucine + Phenylpyruvate in the cytoplasm. aromatic amino acid aminotransferase phenylalanine, encoded by llmg_0066.
- S 3 Methyl 2 oxopentanoate + L_Tryptophan ⇌ L_Isoleucine + Indolepyruvate in the cytoplasm. aromatic amino acid aminotransferase tryptophan, encoded by llmg_0066.
- S 3 Methyl 2 oxopentanoate + L_Tyrosine ⇌ 3 4 Hydroxyphenyl pyruvate + L_Isoleucine in the cytoplasm. aromatic amino acid aminotransferase tyrosine, encoded by llmg_0066.
- 4 Methyl 2 oxopentanoate + L_Tyrosine ⇌ 3 4 Hydroxyphenyl pyruvate + L_Leucine in the cytoplasm. aromatic amino acid aminotransferase tyrosine, encoded by llmg_0066.
- Phenylpyruvate + L_Tyrosine ⇌ 3 4 Hydroxyphenyl pyruvate + L_Phenylalanine in the cytoplasm. aromatic amino acid aminotransferase tyrosine, encoded by llmg_0066.
- Indolepyruvate + L_Tyrosine ⇌ 3 4 Hydroxyphenyl pyruvate + L_Tryptophan in the cytoplasm. aromatic amino acid aminotransferase tyrosine, encoded by llmg_0066.
- H2O + L Histidinol phosphate → L_Histidinol + Phosphate in the cytoplasm. histidinol phosphatase (EC 3.1.3.15), encoded by llmg_1288.
- H2O + L_Histidinol + 2 NAD+ → 3 H + L_Histidine + 2 Nicotinamide adenine dinucleotide reduced in the cytoplasm. histidinol dehydrogenase (EC 1.1.1.23), encoded by llmg_1295.
- 2 ATP + L_Glutamine + H2O + Bicarbonate → 2 ADP + Carbamoyl_phosphate + L_Glutamate + 2 H + Phosphate in the cytoplasm. carbamoyl phosphate synthase glutamine hydrolysing (EC 6.3.5.5), encoded by llmg_0894 and llmg_1089.
- ATP + L_Glutamine + H2O + UTP → ADP + CTP + L_Glutamate + 2 H + Phosphate in the cytoplasm. CTP synthase glutamine (EC 6.3.4.2), encoded by llmg_0467.
- CTP + H + 0.01 phosphatidic acid Lactis specific ⇌ 0.01 CDPdiacylglycerol lactis specific + Diphosphate in the cytoplasm. CDP Diacylglycerol synthetase Lactis specific, encoded by llmg_2414.
- 0.01 CDPdiacylglycerol lactis specific + sn Glycerol 3 phosphate ⇌ CMP + H + 0.01 Phosphatidylglycerophosphate lactis specific in the cytoplasm. Phosphatidylglycerol synthase lactis specific, encoded by llmg_2224.
- H2O + 0.01 Phosphatidylglycerophosphate lactis specific → 0.01 Phospatidylglycerol Lactis specific + Phosphate in the cytoplasm. Phosphatidylglycerol phosphate phosphatase Lactis specific, no gene assigned.
- 0.02 Phospatidylglycerol Lactis specific ⇌ 0.01 Cardiolipin lactis specific + Glycerol in the cytoplasm. Cardiolipin Synthase lactis specific, encoded by llmg_1558.
- D_Glyceraldehyde + H + Nicotinamide adenine dinucleotide reduced ⇌ Glycerol + NAD+ in the cytoplasm. alcohol dehydrogenase glycerol (EC 1.1.1.21, 1.1.1.72), encoded by llmg_0955.
- ATP + Glycerol → ADP + sn Glycerol 3 phosphate + H in the cytoplasm. glycerol kinase (EC 2.7.1.30), encoded by llmg_1050 or llmg_1099.
- CTP + sn Glycerol 3 phosphate + H → CDPglycerol + Diphosphate in the cytoplasm. glycerol 3 phosphate cytidylyltransferase (EC 2.7.7.39), encoded by llmg_1606.
- CDPglycerol + Undecaprenyl diphospho N acetylglucosamine N acetylmannosamine → CMP + H + Undecaprenyl diphospho N acetylglucosamine N acetylmannosamine glycerolphosphate in the cytoplasm. CDP glycerol glycerophosphotransferase, encoded by llmg_1604.
- 25 CDPribitol + Undecaprenyl diphospho N acetylglucosamine N acetylmannosamine glycerolphosphate → 25 CMP + 25 H + undecaprenyl teichoic acid with ribitol in the cytoplasm. CDP ribitol phosphoribitoltransferase 25 units with ribitol P, encoded by llmg_1603 and (llmg_1622 and llmg_1623).
- sn Glycerol 3 phosphate + NAD+ ⇌ Dihydroxyacetone_phosphate + H + Nicotinamide adenine dinucleotide reduced in the cytoplasm. glycerol 3 phosphate dehydrogenase NAD (EC 1.1.1.8, 1.1.1.94), encoded by llmg_1114.
- Dihydroxyacetone_phosphate + H2O → Dihydroxyacetone + Phosphate in the cytoplasm. alkaline phosphatase (EC 3.1.3, 3.1.3.1, 3.1.3.2), encoded by llmg_1854.
- sn Glycerol 3 phosphate + NADP+ ⇌ Dihydroxyacetone_phosphate + H + Nicotinamide adenine dinucleotide phosphate reduced in the cytoplasm. glycerol 3 phosphate dehydrogenase NADP (EC 1.1.1.94), encoded by llmg_1114.
- FAD + sn Glycerol 3 phosphate ⇌ Dihydroxyacetone_phosphate + FADH2 in the cytoplasm. glycerol 3 phosphate dehydrogenase FAD, encoded by llmg_1098.
- sn Glycerol 3 phosphate + Menaquinone_7 → Dihydroxyacetone_phosphate + Menaquinol_7 in the cytoplasm. glycerol 3 phosphate dehydrogenase menaquinone 7, encoded by llmg_1098. Closed in the default model.
- 2 H [cytoplasm] + Menaquinol_7 [cytoplasm] + 0.5 O2 [cytoplasm] → H2O [cytoplasm] + 2 H [extracellular] + Menaquinone_7 [cytoplasm]. menaquinol oxidase 71 protons, encoded by (llmg_1863 and llmg_1864) and llmg_1862 and llmg_1861. Closed in the default model.
- H + Menaquinone_7 + Nicotinamide adenine dinucleotide reduced → Menaquinol_7 + NAD+ in the cytoplasm. NADH dehydrogenase Menaquinone 7 no proton, encoded by llmg_1735 or llmg_1734. Closed in the default model.
- 0.03 cis Hexadec 2 enoyl acyl carrier protein + 0.44 cis Octadec 2 enoyl acyl carrier protein + 0.005 cis Tetradec 2 enoyl acyl carrier protein + 0.13 cyclopropanoyl octadecanoyl acyl carrier protein + sn Glycerol 3 phosphate + 0.295 Hexadecanoyl acyl carrier protein + 0.01 Octadecanoyl acyl carrier protein + 0.09 Tetradecanoyl acyl carrier protein → Acyl carrier Protein + 0.01 1 Acyl sn glycerol 3 phosphate lactis specific in the cytoplasm. glycerol 3 phosphate acyltransferase Lactis specific, no gene assigned.
- 0.03 cis Hexadec 2 enoyl acyl carrier protein + 0.44 cis Octadec 2 enoyl acyl carrier protein + 0.005 cis Tetradec 2 enoyl acyl carrier protein + 0.01 1 Acyl sn glycerol 3 phosphate lactis specific + 0.13 cyclopropanoyl octadecanoyl acyl carrier protein + 0.295 Hexadecanoyl acyl carrier protein + 0.01 Octadecanoyl acyl carrier protein + 0.09 Tetradecanoyl acyl carrier protein → Acyl carrier Protein + 0.01 phosphatidic acid Lactis specific in the cytoplasm. 1 Acyl glycerol 3 phosphate acyltransferase lactis specific specific, encoded by llmg_0119.
- H2O + 0.01 phosphatidic acid Lactis specific → 0.01 1 2 diacylglycerol lactis specific + Phosphate in the cytoplasm. phosphatidic acid phosphatase, no gene assigned.
- 0.01 1 2 diacylglycerol lactis specific + 2 UDPglucose → 0.01 diglucosyl 1 2 diacylglycerol + 2 H + 2 UDP in the cytoplasm. 1 2 diacylglycerol 3 glucosyltransferase Lactis specific, encoded by llmg_2420 and llmg_2421.
- 0.01 diglucosyl 1 2 diacylglycerol + 0.16 Phospatidylglycerol Lactis specific → 0.16 1 2 diacylglycerol lactis specific + 0.01 Lipoteichoic acid n16 Lactis specific in the cytoplasm. Lipoteichoic acid synthase LPL specific, no gene assigned.
- 0.01 1 2 diacylglycerol lactis specific + ATP → ADP + H + 0.01 phosphatidic acid Lactis specific in the cytoplasm. Diacylglycerol kinase Lactis specific, encoded by llmg_1486.
- 0.01 1 2 diacylglycerol lactis specific + UDPglucose → H + 0.01 monoglucosyl 1 2 diacylglycerol + UDP in the cytoplasm. UDP glucosyltransferase monoacylglycerol, encoded by llmg_0913.
- 0.01 monoglucosyl 1 2 diacylglycerol + UDPglucose → 0.01 diglucosyl 1 2 diacylglycerol + H + UDP in the cytoplasm. UDP glucosyltransferase diacylglycerol, encoded by llmg_0913.
- 0.01 Lipoteichoic acid n16 Lactis specific + 6 D_Alanine + 6 ATP → 0.01 Lipoteichoic acid n16 with 038 ala substitutions + 6 ADP + 6 Phosphate in the cytoplasm. D Alanine lipoteichoic acid ligase, encoded by llmg_1219 and llmg_1220 and llmg_1221 and llmg_1222.
- 0.01 Lipoteichoic acid n16 with 038 ala substitutions + 9.8 UDPgalactose → 0.01 Lipoteichoic acid n16 with 0 38 ala and 062 gal + 9.8 H + 9.8 UDP in the cytoplasm. Galactose lipoteichoic acid ligase, no gene assigned.
- D 4 Phosphopantothenate + CTP + L_Cysteine → N R 4 Phosphopantothenoyl L cysteine + CDP + H + Phosphate in the cytoplasm. phosphopantothenate cysteine ligase (EC 6.3.2.5), encoded by llmg_0543.
- N R 4 Phosphopantothenoyl L cysteine + H → CO2 + Pantetheine 4 phosphate in the cytoplasm. phosphopantothenoylcysteine decarboxylase (EC 4.1.1.36), encoded by llmg_0543.
- ATP + CMP ⇌ ADP + CDP in the cytoplasm. cytidylate kinase CMP (EC 2.7.4.14, 2.7.4.25), encoded by llmg_0732.
- 0.66 ATP + 0.2 CTP + 0.32 GTP + 0.4 H2O + 0.22 UTP → 0.01 RNA biosynthesis lactis + 0.4 ADP + 0.4 H + 0.4 Phosphate + Diphosphate in the cytoplasm. RNA synthesis lactis specific, no gene assigned.
- D Fructose 6 phosphate + L_Glutamine → D Glucosamine 6 phosphate + L_Glutamate in the cytoplasm. glutamine fructose 6 phosphate transaminase (EC 2.6.1.16), encoded by llmg_1516.
- D Glucosamine 6 phosphate + H2O → D Fructose 6 phosphate + Ammonium in the cytoplasm. glucosamine 6 phosphate deaminase (EC 3.5.99.6), encoded by llmg_0928.
- D Mannose 6 phosphate ⇌ D Fructose 6 phosphate in the cytoplasm. mannose 6 phosphate isomerase (EC 5.3.1.8), encoded by llmg_1789.
- D Erythrose 4 phosphate + D Xylulose 5 phosphate ⇌ D Fructose 6 phosphate + Glyceraldehyde 3 phosphate in the cytoplasm. transketolase (EC 2.2.1.1), encoded by llmg_0868.
- alpha D Ribose 5 phosphate + D Xylulose 5 phosphate ⇌ Glyceraldehyde 3 phosphate + Sedoheptulose 7 phosphate in the cytoplasm. transketolase (EC 2.2.1.1), encoded by llmg_0868.
- Sedoheptulose 7 phosphate ⇌ D Glycero D manno heptose 7 phosphate in the cytoplasm. sedoheptulose 7 phosphate isomerase (EC 5.3.1.28), encoded by llmg_2346.
- D Glucosamine 1 phosphate ⇌ D Glucosamine 6 phosphate in the cytoplasm. phosphoglucosamine mutase (EC 5.4.2.10), encoded by llmg_0451.
- L_Glutamine + H2O + 5 Phospho alpha D ribose 1 diphosphate → L_Glutamate + Diphosphate + 5 Phospho beta D ribosylamine in the cytoplasm. glutamine phosphoribosyldiphosphate amidotransferase (EC 2.4.2.14), encoded by llmg_0977.
- ATP + Glycine + 5 Phospho beta D ribosylamine → ADP + N1 5 Phospho D ribosyl glycinamide + H + Phosphate in the cytoplasm. phosphoribosylglycinamide synthetase, encoded by llmg_0997.
- ATP + L_Glutamine + H2O + Xanthosine 5 phosphate → AMP + L_Glutamate + GMP + 2 H + Diphosphate in the cytoplasm. GMP synthase glutamine hydrolysing (EC 6.3.5.2), encoded by llmg_1008.
- ATP + GMP ⇌ ADP + GDP in the cytoplasm. guanylate kinase GMPATP (EC 2.7.4.8), encoded by llmg_2155.
- dATP + GMP ⇌ dADP + GDP in the cytoplasm. guanylate kinase GMPdATP (EC 2.7.4.8), encoded by llmg_2155.
- ATP + dAMP ⇌ ADP + dADP in the cytoplasm. deoxyadenylate kinase (EC 2.7.4.11, 2.7.4.13, 2.7.4.3), encoded by llmg_2359.
- GMP + 2 H + Nicotinamide adenine dinucleotide phosphate reduced → IMP + NADP+ + Ammonium in the cytoplasm. GMP reductase (EC 1.7.1.7), encoded by llmg_1412.
- H2O + IMP ⇌ 5 Formamido 1 5 phospho D ribosyl imidazole 4 carboxamide in the cytoplasm. IMP cyclohydrolase (EC 2.1.2.3, 3.5.4.10), encoded by llmg_0994.
- H2O + IMP + NAD+ → H + Nicotinamide adenine dinucleotide reduced + Xanthosine 5 phosphate in the cytoplasm. IMP dehydrogenase (EC 1.1.1.205), encoded by llmg_0230.
- L_Glutamine + 5 5 phospho 1 deoxyribulos 1 ylamino methylideneamino 1 5 phosphoribosyl imidazole 4 carboxamide → 5 Amino 1 5 Phospho D ribosyl imidazole 4 carboxamide + D erythro 1 Imidazol 4 yl glycerol 3 phosphate + L_Glutamate + 2 H in the cytoplasm. Imidazole glycerol 3 phosphate synthase (EC 2.4.2.-, 4.1.3.-, 4.3.2.), encoded by llmg_1290 and llmg_1292.
- ATP + N2 Formyl N1 5 phospho D ribosyl glycinamide + L_Glutamine + H2O → ADP + 2 Formamido N1 5 phospho D ribosyl acetamidine + L_Glutamate + 2 H + Phosphate in the cytoplasm. phosphoribosylformylglycinamidine synthase (EC 6.3.5.3), encoded by llmg_0974 and llmg_0975 and llmg_0976.
- ATP + 2 Formamido N1 5 phospho D ribosyl acetamidine → ADP + 5 amino 1 5 phospho D ribosyl imidazole + H + Phosphate in the cytoplasm. phosphoribosylaminoimidazole synthetase (EC 6.3.3.1), encoded by llmg_0987.
- 5 amino 1 5 phospho D ribosyl imidazole + H2O → 4 Amino 5 hydroxymethyl 2 methylpyrimidine + Glycolaldehyde + 0.5 O2 + Phosphate in the cytoplasm. 4 amino 5 hydroxymethyl 2 methylpyrimidine synthetase, encoded by llmg_1450 or llmg_0388.
- 5 amino 1 5 phospho D ribosyl imidazole + CO2 → 5 amino 1 5 phospho D ribosyl imidazole 4 carboxylate + H in the cytoplasm. phosphoribosylaminoimidazole carboxylase, encoded by llmg_0999 and llmg_1000.
- Citrate [cytoplasm] + H [extracellular] → Citrate [extracellular] + H [cytoplasm]. citrate transport out via proton antiport, no gene assigned. Closed in the default model.
- Acetyl_CoA + D Glucosamine 1 phosphate → N Acetyl D glucosamine 1 phosphate + Coenzyme_A + H in the cytoplasm. glucosamine 1 phosphate N acetyltransferase (EC 2.3.1.157, 2.3.1.4), encoded by llmg_2076.
- N Acetyl D glucosamine 1 phosphate + H + UTP → Diphosphate + UDP N acetyl D glucosamine in the cytoplasm. UDP N acetylglucosamine diphosphorylase (EC 2.7.7.23), encoded by llmg_2076.
- UDP N acetyl D glucosamine + Undecaprenyl_phosphate → UMP + Undecaprenyl diphospho N acetyl glucosamine in the cytoplasm. UDP N acetylglucosamineundecaprenylphosphate N acetylglucosamine 1 phosphate transferase, encoded by llmg_1976.
- dTDP 6 deoxy L mannose + 4 H2O + 2 UDPglucose + UDPgalactose ⇌ Polysaccharide units Lactis specific + dTDP + 5 H + 2 UDP + UMP in the cytoplasm. CPS synthase complex LLA specific, no gene assigned.
- ATP + dTMP ⇌ ADP + dTDP in the cytoplasm. dTMP kinase (EC 2.7.4.12, 2.7.4.13, 2.7.4.9), encoded by llmg_0415.
- ATP + UMP → ADP + UDP in the cytoplasm. uridylate kinase UMP, encoded by llmg_2285.
- Phosphoenolpyruvate + UDP N acetyl D glucosamine → Phosphate + UDP N acetyl 3 O 1 carboxyvinyl D glucosamine in the cytoplasm. UDP N acetylglucosamine 1 carboxyvinyltransferase (EC 2.5.1.7), encoded by llmg_0517 or llmg_0326.
- H + Nicotinamide adenine dinucleotide phosphate reduced + UDP N acetyl 3 O 1 carboxyvinyl D glucosamine → NADP+ + UDP N acetylmuramate in the cytoplasm. UDP N acetylenolpyruvoylglucosamine reductase (EC 1.3.1.98), encoded by llmg_1329.
- L_Alanine + ATP + UDP N acetylmuramate → ADP + H + Phosphate + UDP N acetylmuramoyl L alanine in the cytoplasm. UDP N acetylmuramoyl L alanine synthetase (EC 6.3.2.8), encoded by llmg_2316.
- ATP + D_Glutamate + UDP N acetylmuramoyl L alanine → ADP + H + Phosphate + UDP N acetylmuramoyl L alanyl D glutamate in the cytoplasm. UDP N acetylmuramoyl L alanyl D glutamate synthetase (EC 6.3.2.9), encoded by llmg_0912.
- meso 2 6 Diaminoheptanedioate + ATP + UDP N acetylmuramoyl L alanyl D glutamate → ADP + H + Phosphate + UDP N acetylmuramoyl L alanyl D gamma glutamyl meso 2 6 diaminopimelate in the cytoplasm. UDP N acetylmuramoyl L alanyl D glutamyl meso 2 6 diaminopimelate synthetase (EC 6.3.2.13), encoded by llmg_1989.
- Undecaprenyl diphospho N acetylmuramoyl L alanyl D glutamyl L lysyl D alanyl D alanine + UDP N acetyl D glucosamine → H + Undecaprenyl diphospho N acetylmuramoyl N acetylglucosamine L alanyl D glutamyl L lysyl D alanyl D alanine + UDP in the cytoplasm. UDP N acetylglucosamine N acetylmuramyl pentapeptide pyrophosphoryl undecaprenol N acetylglucosamine transferase (EC 2.4.1.227), encoded by llmg_0913.
- Undecaprenyl diphospho N acetylmuramoyl N acetylglucosamine L alanyl D glutamyl L lysyl D alanyl D alanine → peptidoglycan + Undecaprenyl_diphosphate in the cytoplasm. peptidoglycan glycosyltransferase, encoded by (llmg_0511 and llmg_2392 and llmg_1679) or (llmg_0511 and llmg_2392 and llmg_0358).
- Acetyl_CoA + N_Hydroxyarylamine → N_Acetoxyarylamine + Coenzyme_A in the cytoplasm. N hydroxyarylamine O acetyltransferase, encoded by llmg_0500.
- Acetyl_CoA + H + Malonyl acyl carrier protein → Acetoacetyl acyl carrier protein + CO2 + Coenzyme_A in the cytoplasm. beta ketoacyl ACP synthase III, encoded by x(375).
- Acetoacetyl acyl carrier protein + H + Nicotinamide adenine dinucleotide phosphate reduced → 3R 3 Hydroxybutanoyl acyl carrier protein + NADP+ in the cytoplasm. 3R 3 Hydroxybutanoyl acyl carrier proteinNADP oxidoreductase, encoded by llmg_1784.
- 3R 3 Hydroxybutanoyl acyl carrier protein → But 2 enoyl acyl carrier protein + H2O in the cytoplasm. 3R 3 Hydroxybutanoyl acyl carrier protein hydro lyase, encoded by llmg_0538 or llmg_1781.
- But 2 enoyl acyl carrier protein + H + Nicotinamide adenine dinucleotide reduced → Butyryl acyl carrier protein + NAD+ in the cytoplasm. Butyryl acyl carrier proteinmalonyl CoA C acyltransferase, encoded by llmg_0539.
- Butyryl acyl carrier protein + H + Malonyl acyl carrier protein → 3 Oxohexanoyl acyl carrier protein + Acyl carrier Protein + CO2 in the cytoplasm. Butyryl acyl carrier proteinmalonyl acyl carrier proteinC acyltransferase decarboxylating, encoded by llmg_1783.
- 3 Oxohexanoyl acyl carrier protein + H + Nicotinamide adenine dinucleotide phosphate reduced → R 3 Hydroxyhexanoyl acp + NADP+ in the cytoplasm. 3R 3 Hydroxyhexanoyl acyl carrier proteinNADP oxidoreductase, encoded by llmg_1784.
- R 3 Hydroxyhexanoyl acp → trans Hex 2 enoyl acp + H2O in the cytoplasm. 3R 3 Hydroxybutanoyl acyl carrier protein hydro lyase, encoded by llmg_0538 or llmg_1781.
- trans Hex 2 enoyl acp + H + Nicotinamide adenine dinucleotide reduced → Hexanoyl acyl carrier protein + NAD+ in the cytoplasm. Hexanoyl acyl carrier proteinmalonyl CoA C acyltransferase, encoded by llmg_0539.
- H + Hexanoyl acyl carrier protein + Malonyl acyl carrier protein → 3 Oxooctanoyl acyl carrier protein + Acyl carrier Protein + CO2 in the cytoplasm. Hexanoyl acyl carrier proteinmalonyl acyl carrier protein C acyltransferase, encoded by llmg_1783.
- 3 Oxooctanoyl acyl carrier protein + H + Nicotinamide adenine dinucleotide phosphate reduced → R 3 Hydroxyoctanoyl acyl carrier protein + NADP+ in the cytoplasm. 3R 3 Hydroxyoctanoyl acyl carrier proteinNADP oxidoreductase, encoded by llmg_1784.
- R 3 Hydroxyoctanoyl acyl carrier protein → trans Oct 2 enoyl acp + H2O in the cytoplasm. 3R 3 Hydroxybutanoyl acyl carrier protein hydro lyase, encoded by llmg_0538 or llmg_1781.
- trans Oct 2 enoyl acp + H + Nicotinamide adenine dinucleotide reduced → NAD+ + Octanoyl acyl carrier protein in the cytoplasm. Octanoyl acyl carrier proteinmalonyl CoA C acyltransferase, encoded by llmg_0539.
- H + Malonyl acyl carrier protein + Octanoyl acyl carrier protein → 3 Oxodecanoyl acyl carrier protein + Acyl carrier Protein + CO2 in the cytoplasm. Octanoyl acyl carrier proteinmalonyl acyl carrier protein C acyltransferase decarboxylating, encoded by llmg_1783.
- 3 Oxodecanoyl acyl carrier protein + H + Nicotinamide adenine dinucleotide phosphate reduced → 3R 3 Hydroxydecanoyl acyl carrier protein + NADP+ in the cytoplasm. 3R 3 Hydroxydecanoyl acyl carrier proteinNADP oxidoreductase, encoded by llmg_1784.
- 3R 3 Hydroxydecanoyl acyl carrier protein → trans Dec 2 enoyl acyl carrier protein + H2O in the cytoplasm. 3R 3 Hydroxybutanoyl acyl carrier protein hydro lyase, encoded by llmg_0538 or llmg_1781.
- trans Dec 2 enoyl acyl carrier protein + H + Nicotinamide adenine dinucleotide reduced → Decanoyl acyl carrier protein + NAD+ in the cytoplasm. Decanoyl acyl carrier proteinmalonyl CoA C acyltransferase, encoded by llmg_0539.
- Decanoyl acyl carrier protein + H + Malonyl acyl carrier protein → 3 Oxododecanoyl acyl carrier protein + Acyl carrier Protein + CO2 in the cytoplasm. Decanoyl acyl carrier proteinmalonyl acyl carrier protein C acyltransferase, encoded by llmg_1783.
- 3 Oxododecanoyl acyl carrier protein + H + Nicotinamide adenine dinucleotide phosphate reduced → R 3 Hydroxydodecanoyl acyl carrier protein + NADP+ in the cytoplasm. 3R 3 Hydroxydodecanoyl acyl carrier proteinNADP oxidoreductase, encoded by llmg_1784.
- R 3 Hydroxydodecanoyl acyl carrier protein → trans Dodec 2 enoyl acyl carrier protein + H2O in the cytoplasm. 3R 3 Hydroxybutanoyl acyl carrier protein hydro lyase, encoded by llmg_0538 or llmg_1781.
- trans Dodec 2 enoyl acyl carrier protein + H + Nicotinamide adenine dinucleotide reduced → Dodecanoyl acyl carrier protein + NAD+ in the cytoplasm. Dodecanoyl acyl carrier protein malonyl CoA C acyltransferase, encoded by llmg_0539.
- Dodecanoyl acyl carrier protein + H + Malonyl acyl carrier protein → 3 Oxotetradecanoyl acyl carrier protein + Acyl carrier Protein + CO2 in the cytoplasm. Dodecanoyl acyl carrier proteinmalonyl acyl carrier protein C acyltransferase, encoded by llmg_1783.

Subsystem: Exchange